A KEGG organism pathway
Organism: Streptomyces sp. CCM_MD2014 (Prokaryotes > Bacteria > Actinomycetota > Streptomyces)
Projected from a reference pathway through KEGG orthologs, so not all of it need apply to this organism.

## Reactions
* Cephalosporin C => Deacetylcephalosporin C. Cephalosporin C + H2O <=> Deacetylcephalosporin C + Acetate (R03062, EC 3.1.1.41). Catalysed by cephalosporin-C deacetylase: NI25_34215, NI25_34320.
* Cephalosporin C => (7R)-7-(5-Carboxy-5-oxopentanoyl)aminocephalosporinate. Cephalosporin C + H2O + Oxygen <=> (7R)-7-(5-Carboxy-5-oxopentanoyl)aminocephalosporinate + Ammonia + Hydrogen peroxide (R07400, EC 1.4.3.3). Catalysed by D-amino-acid oxidase: NI25_04725.
* Penicillin => 6-Aminopenicillanate. Penicillin + H2O <=> Carboxylate + 6-Aminopenicillanate (R02170, EC 3.5.1.11). Catalysed by penicillin G amidase: NI25_19895, NI25_22790.
* Penicillin => Penicilloic acid. Penicillin + H2O <=> Penicilloic acid (R06363, EC 3.5.2.6). Catalysed by beta-lactamase class A: NI25_18515.

The pathway described above: Penicillin and cephalosporin biosynthesis - Streptomyces sp. CCM_MD2014
KEGG pathway strd00311
Class: Metabolism > Biosynthesis of other secondary metabolites

Penicillins (Penams) and cephalosporins (cephems) are beta-lactam antibiotics containing 6-aminopenicillanate (6-APA) and 7-aminocephalosporanate (7-ACA) nuclei, respectively. 6-APA and 7-ACA are key intermediates for a variety of semisynthetic penicillin and cephalosporin derivatives. Penicillins are produced only by fungi, while cephalosporins (including cephamycins) are produced by fungi and bacteria. Both antibiotics are synthesized from L-2-aminoadipate, L-cysteine and L-valine through a common pathway. It starts with the condensation of these three amino acids by the non-ribosomal peptide synthetase to form the tripeptide delta-(L-2-aminoadipyl)-L-cysteinyl-D-valine (ACV). The linear ACV tripeptide is then converted to bicyclic isopenicillin N by isopenicillin N synthase, in which the beta-lactam ring is formed. Isopenicillin N is the branch point of penicillin and cephalosporin pathways.
